Folate biosynthesis in Anaerotruncus colihominis
Subsystem of 169435.0 (lanl/friendlyNets), a genome-scale metabolic model of Anaerotruncus colihominis. It holds 3 reactions and 2 genes.
The model file names no subsystems; reactions are grouped by the subsystem or pathway that their identifiers have in BiGG, VMH, KEGG or MetaCyc, so a group may be only a fragment of its pathway.

reaction | equation | compartment | EC | gene rule | PMID
rxn03174_c0: 2-Amino-4-hydroxy-6-(erythro-1,2,3-trihydroxypropyl) dihydropteridine triphosphate hydrolase | 2,5-Diamino-6-(5'-triphosphoryl-3',4'-trihydroxy-2'-oxopentyl)- amino-4-oxopyrimidine => 7,8-Dihydroneopterin 3'-triphosphate + H2O | cytosol | 3.5.4.16 | NQ528_RS11800 [WP_006876139.1] | -
rxn01603_c0: 7,8-dihydropteroate:L-glutamate ligase (ADP-forming) | Dihydropteroate + ATP + L-Glutamate => ADP + Phosphate + H+ + Dihydrofolate | cytosol | 6.3.2.12, 6.3.2.17 | NQ528_RS11580 [WP_040342587.1] and NQ528_RS11580 [WP_040342587.1] | -
rxn00689_c0: Tetrahydrofolate:L-glutamate gamma-ligase (ADP-forming) | ATP + L-Glutamate + Tetrahydrofolate => THF-L-glutamate + ADP + Phosphate + H+ | cytosol | 6.3.2.17 | NQ528_RS11580 [WP_040342587.1] | -

Genes: NQ528_RS11800, NQ528_RS11580